Nucleotides and nucleic acids in an organism or community that the file does not name
Subsystem of SRR9205910.asm1 (Gibbons-Lab/2021_microbiome_course_data), a genome-scale metabolic model of an organism or community that the file does not name. It holds 10 reactions and 6 genes.
The model file names no subsystems; reactions are grouped by the subsystem or pathway that their identifiers have in BiGG, VMH, KEGG or MetaCyc, so a group may be only a fragment of its pathway.

1. 3  nucleotidase  guanosine 3  phosphate (3NUCLE4), EC 3.1.3.6
   Guanosine 3 phosphate + H2O <=> Guanosine + Phosphate  (cytosol)
   Genes: k141_46_344

2. Deoxycytidine kinase (ADADir), EC 2.7.1.145, 2.7.1.213, 2.7.1.74
   ATP + Deoxycytidine => ADP + DCMP + H+  (cytosol)
   Genes: k141_39_32

3. Deoxyinosine kinase (DINSK)
   ATP + Deoxyinosine => ADP + DIMP C10H12N4O7P + H+  (cytosol)
   Genes: k141_12_38

4. NAD kinase  GTP (NADK1), EC 2.7.1.23
   GTP + NAD+ => GDP + H+ + NADP+  (cytosol)
   Genes: k141_42_45

5. NAD kinase  dATP (NADK2), EC 2.7.1.23
   DATP + NAD+ => DADP + H+ + NADP+  (cytosol)
   Genes: k141_42_45

6. NAD kinase  dGTP (NADK3), EC 2.7.1.23
   DGTP + NAD+ => DGDP + H+ + NADP+  (cytosol)
   Genes: k141_42_45

7. NAD kinase  dCTP (NADK4), EC 2.7.1.23
   DCTP + NAD+ => DCDP + H+ + NADP+  (cytosol)
   Genes: k141_42_45

8. NAD kinase  dTTP (NADK5), EC 2.7.1.23
   DTTP + NAD+ => DTDP + H+ + NADP+  (cytosol)
   Genes: k141_42_45

9. Phosphoribosylformylglycinamidine synthase (PRFGS_1), EC 6.3.5.3
   ATP + N2-Formyl-N1-(5-phospho-D-ribosyl)glycinamide + L-Glutamine + H2O => ADP + 2-(Formamido)-N1-(5-phospho-D-ribosyl)acetamidine + L-Glutamate + 2 H+ + Phosphate  (cytosol)
   Genes: k141_17_15

10. Phosphoribosylaminoimidazole synthetase (PRAIS_1), EC 6.3.3.1
   ATP + 2-(Formamido)-N1-(5-phospho-D-ribosyl)acetamidine => ADP + 5-amino-1-(5-phospho-D-ribosyl)imidazole + H+ + Phosphate  (cytosol)
   Genes: k141_17_18